SRR9205753.asm1 (Gibbons-Lab/2021_microbiome_course_data): Aromatic Compound degradation
Organism: an organism or community that the file does not name
6 reactions and 3 genes.
The model file names no subsystems; reactions are grouped by the subsystem or pathway that their identifiers have in BiGG, VMH, KEGG or MetaCyc, so a group may be only a fragment of its pathway.

reaction | equation | compartment | EC | gene rule | PMID
BCOALIG: Benzoate CoA ligase | ATP + Benzoate + CoA + 4 H+ -> AMP + Benzoyl-CoA + Diphosphate | cytosol | 6.2.1.25 | k141_124_407 | -
BSCT: Benzoylsuccinyl-CoA thiolase | CoA + 4 H+ + O-Succinylbenzoyl-CoA <-> Benzoyl-CoA + Succinyl-CoA | cytosol | - | - | -
SUCBZT1: Succinyl:benzoate CoA transferase | Benzoate + 4 H+ + Succinyl-CoA <-> Benzoyl-CoA + Succinate | cytosol | - | k141_121_205 | -
SUCBZT2: Succinyl:4-hydroxybenzoate CoA transferase | 4-Hydroxybenzoate + Succinyl-CoA <-> 4 hydroxybenoyl CoA + Succinate | cytosol | - | k141_121_205 | -
BCOALIG2: 4-hydroxybenzoate--coenzyme A ligase | 4-Hydroxybenzoate + ATP + CoA -> 4 hydroxybenoyl CoA + AMP + Diphosphate | cytosol | 6.2.1.27 | k141_124_407 | -
HMPSCD: 2-[hydroxy(phenyl)methyl]-succinyl-CoA dehydrogenase | (Hydroxymethylphenyl)succinyl-CoA + NAD+ <-> H+ + NADH + O-Succinylbenzoyl-CoA | cytosol | - | k141_121_244 | -